Glutamate Metabolism in Escherichia coli (genome 562.28203)
Subsystem of BiGGr 562_28203, a genome-scale metabolic model of Escherichia coli (genome 562.28203). It holds 6 reactions and 9 genes.
The model file names no subsystems; reactions are grouped by the subsystem or pathway that their identifiers have in BiGG, VMH, KEGG or MetaCyc, so a group may be only a fragment of its pathway.

1. glutaminase (GLUNpp), EC 1.4.1.13, 1.4.7.1, 3.5.1.2
   L-glutamine + H2O => L-glutamate(1-) + ammonium  (periplasm)
   Genes: KMDMHLFH_03059

2. glutaminase (GLUN_1)
   L-glutamine + H2O => L-glutamate(1-) + ammonium  (cytosol)
   Genes: KMDMHLFH_00533 or KMDMHLFH_01586

3. Glutamate Decarboxylase (GLUDC), EC 4.1.1.15
   L-glutamate(1-) + hydron => gamma-aminobutyric acid + CO2  (cytosol)
   Genes: KMDMHLFH_03769 or KMDMHLFH_01548

4. glutamate dehydrogenase (NADP) (GLUDy_1)
   L-glutamate(1-) + H2O + NADP(3-) <=> 2-oxoglutarate(2-) + hydron + NADPH(4-) + ammonium  (cytosol)
   Genes: KMDMHLFH_01783 or (KMDMHLFH_03455 and KMDMHLFH_03454)

5. glutamate synthase (NADPH) (GLUSy), EC 1.4.1.13
   2-oxoglutarate(2-) + L-glutamine + hydron + NADPH(4-) => 2 L-glutamate(1-) + NADP(3-)  (cytosol)
   Genes: KMDMHLFH_03455 and KMDMHLFH_03454

6. glutamine synthetase (GLNS), EC 6.3.1.2
   ATP(4-) + L-glutamate(1-) + ammonium => ADP(3-) + L-glutamine + hydron + phosphate  (cytosol)
   Genes: KMDMHLFH_04153